One subsystem of KBase model GCF_000758685.1, a genome-scale metabolic model of Paenibacillus stellifer: 3 reactions and 3 genes.
The model file names no subsystems; reactions are grouped by the subsystem or pathway that their identifiers have in BiGG, VMH, KEGG or MetaCyc, so a group may be only a fragment of its pathway.

1. AMP,sulfite:thioredoxin-disulfide oxidoreductase(adenosine-5'-phosphosulfate-forming), EC 1.8.4.10
   APS + trdrd -> AMP + H+ + Sulfite + trdox  (cytosol)
   Genes: PSTEL_RS23045

2. hydrogen-sulfide:NADP+ oxidoreductase, EC 1.8.1.2, 1.8.2.2
   3 H2O + 3 NADP + H2S <-> 3 NADPH + 3 H+ + Sulfite  (cytosol)
   Genes: PSTEL_RS13125 and PSTEL_RS13130

3. adenosine 3',5'-bisphosphate,sulfite:oxidized-thioredoxin oxidoreductase (3'-phosphoadenosine-5'-phosphosulfate -forming), EC 1.8.4.8
   3-phosphoadenylylsulfate + trdrd -> Adenosine 3-5-bisphosphate + H+ + Sulfite + trdox  (cytosol)
   Genes: PSTEL_RS23045

Subsystem: Sulfur metabolism